Cardiolipin Biosynthesis CL(22:5(4Z,7Z,10Z,13Z,16Z)/18:1(9Z)/22:5(4Z,7Z,10Z,13Z,16Z)/16:0) (SMP0241387)

Organism: Homo sapiens
Category: Metabolite Pathway / Metabolic

Summary:
Cardiolipin (CL) is an important component of the inner mitochondrial membrane where it constitutes about 20% of the total lipid composition. It is essential for the optimal function of numerous enzymes that are involved in mitochondrial energy metabolism (Wikipedia). Cardiolipin biosynthesis occurs mainly in the mitochondria, but there also exists an alternative synthesis route for CDP-diacylglycerol that takes place in the endoplasmic reticulum. This second route may supplement this pathway. All membrane-localized enzymes are coloured dark green in the image. First, dihydroxyacetone phosphate (or glycerone phosphate) from glycolysis is used by the cytosolic enzyme glycerol-3-phosphate dehydrogenase [NAD(+)] to synthesize sn-glycerol 3-phosphate. Second, the mitochondrial outer membrane enzyme glycerol-3-phosphate acyltransferase esterifies an acyl-group to the sn-1 position of sn-glycerol 3-phosphate to form 1-acyl-sn-glycerol 3-phosphate (lysophosphatidic acid or LPA). Third, the enzyme 1-acyl-sn-glycerol-3-phosphate acyltransferase converts LPA into phosphatidic acid (PA or 1,2-diacyl-sn-glycerol 3-phosphate) by esterifying an acyl-group to the sn-2 position of the glycerol backbone. PA is then transferred to the inner mitochondrial membrane to continue cardiolipin synthesis. Fourth, magnesium-dependent phosphatidate cytidylyltransferase catalyzes the conversion of PA into CDP-diacylglycerol. Fifth, CDP-diacylglycerol--glycerol-3-phosphate 3-phosphatidyltransferase synthesizes phosphatidylglycerophosphate (PGP). Sixth, phosphatidylglycerophosphatase and protein-tyrosine phosphatase dephosphorylates PGP to form phosphatidylglycerol (PG). Last, cardiolipin synthase catalyzes the synthesis of cardiolipin by transferring a phosphatidyl group from a second CDP-diacylglycerol to PG. It requires a divalent metal cation cofactor.

Reactions among these elements:
1. Dihydroxyacetone phosphate + NADH => Glycerol 3-phosphate + NAD; catalysed by Glycerol-3-phosphate dehydrogenase [NAD(+)], cytoplasmic (GPD1)
2. Osbondoyl-CoA + Glycerol 3-phosphate => Coenzyme A + LysoPA(22:5(4Z,7Z,10Z,13Z,16Z)/0:0); catalysed by Glycerol-3-phosphate acyltransferase (GPAM)
3. LysoPA(22:5(4Z,7Z,10Z,13Z,16Z)/0:0) + Oleoyl-CoA => PA(22:5(4Z,7Z,10Z,13Z,16Z)/18:1(9Z)) + Coenzyme A; catalysed by 1-Acyl-sn-glycerol-3-phosphate acyltransferase epsilon (AGPAT5)
4. Cytidine triphosphate + PA(22:5(4Z,7Z,10Z,13Z,16Z)/18:1(9Z)) => Pyrophosphate + CDP-DG(22:5(4Z,7Z,10Z,13Z,16Z)/18:1(9Z)); catalysed by Phosphatidate cytidylyltransferase 2 (CDS2)
5. CDP-DG(22:5(4Z,7Z,10Z,13Z,16Z)/18:1(9Z)) + Glycerol 3-phosphate => PGP(22:5(4Z,7Z,10Z,13Z,16Z)/18:1(9Z)) + Cytidine monophosphate; catalysed by CDP-diacylglycerol--glycerol-3-phosphate 3-phosphatidyltransferase, mitochondrial (PGS1)

Proteins:
Glycerol-3-phosphate dehydrogenase [NAD(+)], cytoplasmic (GPD1, P21695); 1-Acyl-sn-glycerol-3-phosphate acyltransferase epsilon (AGPAT5, Q9NUQ2); Phosphatidate cytidylyltransferase 2 (CDS2, O95674); CDP-diacylglycerol--glycerol-3-phosphate 3-phosphatidyltransferase, mitochondrial (PGS1, Q32NB8); Phosphatidylglycerophosphatase and protein-tyrosine phosphatase 1 (PTPMT1, Q8WUK0); Cardiolipin synthase (CRLS1, Q9UJA2); Glycerol-3-phosphate acyltransferase

Genes in the diagram:
GPAM

Metabolites:
CDP-DG(22:5(4Z,7Z,10Z,13Z,16Z)/16:0); CDP-DG(22:5(4Z,7Z,10Z,13Z,16Z)/18:1(9Z)); Coenzyme A; Cytidine monophosphate; Cytidine triphosphate; Dihydroxyacetone phosphate; Glycerol 3-phosphate; Hydrogen Ion; LysoPA(22:5(4Z,7Z,10Z,13Z,16Z)/0:0); NAD; NADH; Oleoyl-CoA; Osbondoyl-CoA; PA(22:5(4Z,7Z,10Z,13Z,16Z)/18:1(9Z)); PG(16:0/16:0); PGP(22:5(4Z,7Z,10Z,13Z,16Z)/18:1(9Z)); Phosphate; Pyrophosphate; Water

References:
PMID 16678169, PMID 21173190, PMID 22409430, PMID 18238778, PMID 16460752, PMID 24549054, PMID 7772607, PMID 14702039, PMID 17974005